Cardiolipin Biosynthesis CL(i-12:0/i-13:0/a-15:0/16:0) (SMP0495712)

Organism: Mus musculus
Category: Metabolite Pathway / Metabolic

Description
Cardiolipin (CL) is an important component of the inner mitochondrial membrane where it constitutes about 20% of the total lipid composition. It is essential for the optimal function of numerous enzymes that are involved in mitochondrial energy metabolism (Wikipedia). Cardiolipin biosynthesis occurs mainly in the mitochondria, but there also exists an alternative synthesis route for CDP-diacylglycerol that takes place in the endoplasmic reticulum. This second route may supplement this pathway. All membrane-localized enzymes are coloured dark green in the image. First, dihydroxyacetone phosphate (or glycerone phosphate) from glycolysis is used by the cytosolic enzyme glycerol-3-phosphate dehydrogenase [NAD(+)] to synthesize sn-glycerol 3-phosphate. Second, the mitochondrial outer membrane enzyme glycerol-3-phosphate acyltransferase esterifies an acyl-group to the sn-1 position of sn-glycerol 3-phosphate to form 1-acyl-sn-glycerol 3-phosphate (lysophosphatidic acid or LPA). Third, the enzyme 1-acyl-sn-glycerol-3-phosphate acyltransferase converts LPA into phosphatidic acid (PA or 1,2-diacyl-sn-glycerol 3-phosphate) by esterifying an acyl-group to the sn-2 position of the glycerol backbone. PA is then transferred to the inner mitochondrial membrane to continue cardiolipin synthesis. Fourth, magnesium-dependent phosphatidate cytidylyltransferase catalyzes the conversion of PA into CDP-diacylglycerol. Fifth, CDP-diacylglycerol--glycerol-3-phosphate 3-phosphatidyltransferase synthesizes phosphatidylglycerophosphate (PGP). Sixth, phosphatidylglycerophosphatase and protein-tyrosine phosphatase dephosphorylates PGP to form phosphatidylglycerol (PG). Last, cardiolipin synthase catalyzes the synthesis of cardiolipin by transferring a phosphatidyl group from a second CDP-diacylglycerol to PG. It requires a divalent metal cation cofactor.

Reactions among these elements
1. Dihydroxyacetone phosphate + NADH => Glycerol 3-phosphate + NAD; catalyst: Glycerol-3-phosphate dehydrogenase [NAD(+)], cytoplasmic (Gpd1)
2. Isododecanoyl-CoA + Glycerol 3-phosphate => Coenzyme A + LysoPA(i-12:0/0:0); catalyst: Glycerol-3-phosphate acyltransferase
3. LysoPA(i-12:0/0:0) + Isotridecanoyl-CoA => PA(i-12:0/i-13:0) + Coenzyme A; catalyst: 1-Acyl-sn-glycerol-3-phosphate acyltransferase epsilon
4. Cytidine triphosphate + PA(i-12:0/i-13:0) => Pyrophosphate + CDP-DG(i-12:0/i-13:0); catalyst: Phosphatidate cytidylyltransferase 2
5. CDP-DG(i-12:0/i-13:0) + Glycerol 3-phosphate => PGP(i-12:0/i-13:0) + Cytidine monophosphate; catalyst: CDP-diacylglycerol--glycerol-3-phosphate 3-phosphatidyltransferase, mitochondrial

Proteins
Glycerol-3-phosphate dehydrogenase [NAD(+)], cytoplasmic (Gpd1, P13707); Glycerol-3-phosphate dehydrogenase [NAD(+)], cytoplasmic (Gpd1, Q5DTS5); 1-Acyl-sn-glycerol-3-phosphate acyltransferase epsilon (Agpat5, Q9D1E8); 1-acyl-sn-glycerol-3-phosphate acyltransferase epsilon (Agpat5, Q8CGN6); Phosphatidate cytidylyltransferase 2 (Cds2, Q99L43); Phosphatidate cytidylyltransferase 2 (Cds2, Q6NSU1); CDP-diacylglycerol--glycerol-3-phosphate 3-phosphatidyltransferase, mitochondrial (Pgs1, Q8BHF7); CDP-diacylglycerol--glycerol-3-phosphate 3-phosphatidyltransferase, mitochondrial (Pgs1, Q8R4R7); Phosphatidylglycerophosphatase and protein-tyrosine phosphatase 1 (Ptpmt1, Q66GT5); Phosphatidylglycerophosphatase and protein-tyrosine phosphatase 1 (Ptpmt1, Q9D622); Glycerol-3-phosphate acyltransferase; Cardiolipin synthase

Genes in the diagram
Gpam, Crls1

Metabolites
CDP-DG(i-12:0/i-13:0); Coenzyme A; Cytidine monophosphate; Cytidine triphosphate; Dihydroxyacetone phosphate; Glycerol 3-phosphate; Hydrogen Ion; Isododecanoyl-CoA; Isotridecanoyl-CoA; LysoPA(i-12:0/0:0); NAD; NADH; PA(i-12:0/i-13:0); PG(16:0/16:0); PGP(i-12:0/i-13:0); Phosphate; Pyrophosphate; Water

References
PMID 3027100, PMID 3755721, PMID 3015943, PMID 1721057, PMID 16682971, PMID 16141072